292.0 (lanl/friendlyNets): Transport (part 2 of 2)
Organism: Burkholderia cepacia
150 reactions and 322 genes.
The model file names no subsystems; reactions are grouped by the subsystem or pathway that their identifiers have in BiGG, VMH, KEGG or MetaCyc, so a group may be only a fragment of its pathway.

73. K(+)-importing ATPase (rxn08762_c0), EC 3.6.3.10, 3.6.3.12, 7.2.2.d
   H2O [cytosol] + ATP [cytosol] + K+ [extracellular space] → ADP [cytosol] + Phosphate [cytosol] + H+ [cytosol] + K+ [cytosol]
   Genes: WP_021161108.1 or WP_196774562.1 or WP_060058982.1 or WP_042976095.1 or WP_069254291.1 or WP_069253685.1

74. Thiamine transporter (rxn09657_c0)
   Thiamin [extracellular space] + H+ [extracellular space] ⇌ Thiamin [cytosol] + H+ [cytosol]
   Genes: WP_230951804.1 or WP_048023706.1 or WP_069253617.1

75. Maltose-ABC transport (rxn05170_c0), EC 3.6.3.18, 3.6.3.19, 3.A.1.1.-
   H2O [cytosol] + ATP [cytosol] + Maltose [extracellular space] → ADP [cytosol] + Phosphate [cytosol] + H+ [cytosol] + Maltose [cytosol]
   Genes: WP_011544828.1 or WP_059588266.1 or WP_069255092.1 or WP_069255090.1 or WP_042977917.1 or BURCE16_RS19015 [WP_048022009.1] or WP_059588342.1 or WP_048024450.1 or WP_069254792.1 or BURCE16_RS19010 [WP_048022011.1]

76. acetoacetate transport via proton symport (rxn05484_c0)
   Acetoacetate [extracellular space] + H+ [extracellular space] ⇌ H+ [cytosol] + Acetoacetate [cytosol]
   Genes: WP_027791531.1

77. Butyrate transport via proton symport, reversible (rxn05683_c0)
   Butyrate [extracellular space] + H+ [extracellular space] ⇌ Butyrate [cytosol] + H+ [cytosol]
   Genes: WP_027791531.1

78. L-lactate reversible transport via proton symport (rxn05602_c0)
   L-Lactate [extracellular space] + H+ [extracellular space] ⇌ H+ [cytosol] + L-Lactate [cytosol]
   Genes: WP_231127738.1 or WP_069253786.1 or WP_021157971.1

79. ATP phosphohydrolase (polar-amino-acid-importing) (rxn05146_c0), EC 3.6.3.21
   L-Glutamate [extracellular space] + H2O [cytosol] + ATP [cytosol] → ADP [cytosol] + Phosphate [cytosol] + L-Glutamate [cytosol] + H+ [cytosol]
   Genes: WP_027788372.1 or BURCE16_RS03150 [WP_027788374.1] or gltK [WP_042977589.1] or WP_048026334.1 or WP_155771109.1 or WP_069254628.1

80. Isethionate transport via ABC system (rxn05594_c0)
   Isethionate [extracellular space] + H2O [cytosol] + ATP [cytosol] → Isethionate [cytosol] + ADP [cytosol] + Phosphate [cytosol] + H+ [cytosol]
   Genes: BURCE16_RS07910 [WP_059484522.1] or WP_021162891.1 or ((WP_069254369.1 or WP_021156759.1) and (BURCE16_RS26570 [WP_059653948.1] or WP_069254192.1 or WP_069254367.1 or WP_069254368.1)) or ssuC [WP_021161567.1]

81. butanesulfonate transport via ABC system (rxn05512_c0)
   butanesulfonate [extracellular space] + H2O [cytosol] + ATP [cytosol] → ADP [cytosol] + Phosphate [cytosol] + H+ [cytosol] + butanesulfonate [cytosol]
   Genes: BURCE16_RS07910 [WP_059484522.1] or WP_021162891.1 or ((WP_069254369.1 or WP_021156759.1) and (BURCE16_RS26570 [WP_059653948.1] or WP_069254192.1 or WP_069254367.1 or WP_069254368.1)) or ssuC [WP_021161567.1]

82. Glycine betaine transport via ABC system (rxn05181_c0), EC 3.A.1.12.-
   BET [extracellular space] + H2O [cytosol] + ATP [cytosol] → ADP [cytosol] + Phosphate [cytosol] + H+ [cytosol] + BET [cytosol]
   Genes: WP_104766717.1 or WP_048024892.1 or WP_021160639.1 or WP_069254919.1 or WP_021163994.1 or WP_027790640.1

83. Glycine betaine transport via proton symport, reversible (rxn05579_c0), EC 2.A.1.6.-
   H+ [extracellular space] + BET [extracellular space] ⇌ H+ [cytosol] + BET [cytosol]
   Genes: WP_060376597.1

84. Inorganic phosphate transporter (rxn05312_c0), EC 2.A.20.-.-
   Phosphate [cytosol] + H+ [cytosol] → Phosphate [extracellular space] + H+ [extracellular space]
   Genes: WP_021156518.1 or WP_069254786.1 or WP_069254972.1

85. L-tryptophan transport in via proton symport (rxn05663_c0), EC 2.A.3.1.-
   L-Tryptophan [extracellular space] + H+ [extracellular space] ⇌ L-Tryptophan [cytosol] + H+ [cytosol]
   Genes: BURCE16_RS21970 [WP_059623033.1]

86. sulfate-transporting ATPase (rxn05153_c0), EC 3.6.3.25
   Sulfate [extracellular space] + H2O [cytosol] + ATP [cytosol] → ADP [cytosol] + Phosphate [cytosol] + Sulfate [cytosol] + H+ [cytosol]
   Genes: cysT [WP_021157013.1] and WP_069253441.1 and WP_021157015.1 and (BURCE16_RS16015 [WP_048026803.1] or WP_060056366.1)

87. Proton sodium antiport (rxn05209_c0)
   H+ [cytosol] + Na+ [extracellular space] ⇌ H+ [extracellular space] + Na+ [cytosol]
   Genes: WP_059677686.1 or WP_059677686.1 or WP_069253829.1 or WP_027790994.1

88. D-glucarate transport via proton symport, reversible (rxn05572_c0), EC 2.A.3.1.-
   D-Glucarate [extracellular space] + H+ [extracellular space] ⇌ H+ [cytosol] + D-Glucarate [cytosol]
   Genes: WP_059649924.1 or WP_060050921.1

89. manganese transport in via proton symport (rxn05618_c0), EC 2.A.55.-.-
   Mn2+ [extracellular space] + H+ [extracellular space] → Mn2+ [cytosol] + H+ [cytosol]
   Genes: WP_069254818.1 or WP_059650387.1 or WP_059675040.1

90. cobalt (Co+2) transport via diffusion (extracellular to periplasm) (rxn08241_c0)
   Co2+ [cytosol] ⇌ Co2+ [extracellular space]
   Genes: WP_021160927.1 or WP_059498654.1

91. L-methionine S-oxide transport via ABC system (rxn05613_c0)
   L-Methionine S-oxide [extracellular space] + H2O [cytosol] + ATP [cytosol] → ADP [cytosol] + Phosphate [cytosol] + H+ [cytosol] + L-Methionine S-oxide [cytosol]
   Genes: WP_069254964.1 and (BURCE16_RS31105 [WP_027790485.1] or BURCE16_RS05185 [WP_006486982.1]) and (BURCE16_RS15410 [WP_048025688.1] or WP_069254199.1 or WP_069253306.1 or WP_021156475.1 or WP_060279659.1)

92. chloride (Cl-1) transport via diffusion (extracellular to periplasm) (rxn08234_c0)
   Cl- [cytosol] ⇌ Cl- [extracellular space]
   Genes: WP_069254619.1 or WP_069254619.1

93. Transport of a-ketoglutarate, extracellular (rxn05493_c0), EC 2.A.1.6.-
   2-Oxoglutarate [extracellular space] + H+ [extracellular space] ⇌ 2-Oxoglutarate [cytosol] + H+ [cytosol]
   Genes: WP_021163178.1 or BURCE16_RS08880 [WP_027787365.1]

94. Mercury (Hg+2) ABC transporter (periplasm) (rxn08715_c0)
   Hg2+ [cytosol] + H2O [cytosol] + ATP [cytosol] → Hg2+ [extracellular space] + ADP [cytosol] + Phosphate [cytosol] + H+ [cytosol]
   Genes: WP_081332398.1 or WP_069253119.1 or WP_081332318.1

95. ethanolamine transport in/out via proton symport (rxn05551_c0), EC 2.A.3.5.-
   Aminoethanol [extracellular space] + H+ [extracellular space] ⇌ H+ [cytosol] + Aminoethanol [cytosol]
   Genes: WP_069253121.1

96. D-malate transport in via proton symport (rxn05603_c0)
   D-Malate [extracellular space] + H+ [extracellular space] ⇌ H+ [cytosol] + D-Malate [cytosol]
   Genes: WP_048025700.1 or WP_069253975.1

97. cysteate transport via ABC system (rxn05599_c0)
   L-Cysteate [extracellular space] + H2O [cytosol] + ATP [cytosol] → L-Cysteate [cytosol] + ADP [cytosol] + Phosphate [cytosol] + H+ [cytosol]
   Genes: (WP_069254369.1 or WP_021156759.1) and (BURCE16_RS26570 [WP_059653948.1] or WP_069254192.1 or WP_069254367.1 or WP_069254368.1)

98. nitrate transport in via proton symport (rxn05627_c0)
   Nitrate [extracellular space] + H+ [extracellular space] ⇌ H+ [cytosol] + Nitrate [cytosol]
   Genes: WP_060324432.1

99. Nitrate reductase (Ubiquinol-8) (periplasm) (rxn09001_c0), EC 1.7.99.4
   2 H+ [cytosol] + Nitrate [cytosol] + Ubiquinol-8 [cytosol] → H2O [cytosol] + 2 H+ [extracellular space] + Nitrite [cytosol] + Ubiquinone-8 [cytosol]
   Genes: WP_069254604.1

100. Carnitine-ABC transport (rxn05180_c0)
   Carnitine [extracellular space] + H2O [cytosol] + ATP [cytosol] → ADP [cytosol] + Phosphate [cytosol] + H+ [cytosol] + Carnitine [cytosol]
   Genes: BURCE16_RS31890 [WP_021163993.1] or WP_231127784.1 or WP_069254884.1

101. MOPS transport via ABC system (rxn05620_c0)
   MOPS [extracellular space] + H2O [cytosol] + ATP [cytosol] → MOPS [cytosol] + ADP [cytosol] + Phosphate [cytosol] + H+ [cytosol]
   Genes: (WP_069254369.1 or WP_021156759.1) and (BURCE16_RS26570 [WP_059653948.1] or WP_069254192.1 or WP_069254367.1 or WP_069254368.1)

102. cytochrome oxidase bd (menaquinol-8: 2 protons) (periplasm) (rxn08287_c0)
   0.5 O2 [cytosol] + 2 H+ [cytosol] + Menaquinol 8 [cytosol] → H2O [cytosol] + 2 H+ [extracellular space] + Menaquinone 8 [cytosol]
   Genes: WP_069253804.1 or WP_069255038.1 or WP_111998310.1 or cyoA [WP_042977071.1] or cyoC [WP_021162482.1] or petA [WP_011350741.1] or WP_059498605.1 or cydB [WP_021163567.1] or WP_069254341.1 or WP_011352504.1 or WP_069253646.1

103. monosaccharide-transporting ATPase (rxn05160_c0), EC 3.6.3.17
   D-Ribose [extracellular space] + H2O [cytosol] + ATP [cytosol] → ADP [cytosol] + Phosphate [cytosol] + H+ [cytosol] + D-Ribose [cytosol]
   Genes: WP_069253443.1 or BURCE16_RS08135 [WP_027787475.1] or WP_069253442.1

104. Hypoxanthine ion-coupled transport (rxn05201_c0)
   HYXN [extracellular space] + H+ [extracellular space] ⇌ H+ [cytosol] + HYXN [cytosol]
   Genes: WP_060051013.1

105. sulfoacetate transport via ABC system (rxn05656_c0)
   Sulfoacetate [extracellular space] + H2O [cytosol] + ATP [cytosol] → ADP [cytosol] + Phosphate [cytosol] + H+ [cytosol] + Sulfoacetate [cytosol]
   Genes: BURCE16_RS07910 [WP_059484522.1] or WP_021162891.1 or ((WP_069254369.1 or WP_021156759.1) and (BURCE16_RS26570 [WP_059653948.1] or WP_069254192.1 or WP_069254367.1 or WP_069254368.1)) or ssuC [WP_021161567.1]

106. cytochrome-c oxidase (H+/e- = 2) (rxn10043_c0), EC 1.9.3.1
   0.5 O2 [cytosol] + 6 H+ [cytosol] + 2 Cytochrome c2+ [cytosol] → H2O [cytosol] + 4 H+ [extracellular space] + 2 Cytochrome c3+ [cytosol]
   Genes: WP_021163746.1 and WP_059489832.1 and WP_021163749.1

107. thiosulfate transport via ABC system (rxn05176_c0), EC 3.6.3.25, 7.3.2.d
   H2S2O3 [extracellular space] + H2O [cytosol] + ATP [cytosol] → ADP [cytosol] + Phosphate [cytosol] + H+ [cytosol] + H2S2O3 [cytosol]
   Genes: BURCE16_RS16015 [WP_048026803.1] or WP_060056366.1 or WP_021157015.1

108. maltohexaose transport via ABC system (periplasm) (rxn08869_c0)
   Maltohexaose [extracellular space] + H2O [cytosol] + ATP [cytosol] → Maltohexaose [cytosol] + ADP [cytosol] + Phosphate [cytosol] + H+ [cytosol]
   Genes: WP_069255090.1

109. TYRt6 (rxn05301_c0), EC 2.A.3.1.-
   L-Tyrosine [extracellular space] + H+ [extracellular space] ⇌ H+ [cytosol] + L-Tyrosine [cytosol]
   Genes: BURCE16_RS21970 [WP_059623033.1]

110. nonpolar-amino-acid-transporting ATPase (rxn05179_c0), EC 3.6.3.22
   L-Isoleucine [extracellular space] + H2O [cytosol] + ATP [cytosol] → ADP [cytosol] + Phosphate [cytosol] + H+ [cytosol] + L-Isoleucine [cytosol]
   Genes: BURCE16_RS17640 [WP_027789675.1] or WP_069254220.1 or WP_069253737.1 or WP_069254686.1 or WP_021160758.1 or WP_027789674.1 or WP_042975782.1 or WP_059653837.1 or BURCE16_RS17660 [WP_011694813.1] or WP_027786675.1 or WP_042976328.1 or BURCE16_RS13630 [WP_021160760.1] or WP_060160108.1 or livG [WP_027789672.1]

111. Vitamin ABC transport (rxn05187_c0)
   Vitamin B12 [extracellular space] + H2O [cytosol] + ATP [cytosol] → Vitamin B12 [cytosol] + ADP [cytosol] + Phosphate [cytosol] + H+ [cytosol]
   Genes: WP_069253725.1

112. choline transport via proton symport (periplasm) (rxn08213_c0)
   Choline [extracellular space] + H+ [extracellular space] ⇌ H+ [cytosol] + Choline [cytosol]
   Genes: WP_021156647.1

113. methanesulfonate transport via ABC system (rxn05621_c0)
   methanesulfonate [extracellular space] + H2O [cytosol] + ATP [cytosol] → ADP [cytosol] + Phosphate [cytosol] + H+ [cytosol] + methanesulfonate [cytosol]
   Genes: BURCE16_RS07910 [WP_059484522.1] or WP_021162891.1 or ((WP_069254369.1 or WP_021156759.1) and (BURCE16_RS26570 [WP_059653948.1] or WP_069254192.1 or WP_069254367.1 or WP_069254368.1)) or ssuC [WP_021161567.1]

114. Uracil permease (rxn05197_c0), EC 2.A.40.-.-
   Uracil [extracellular space] + H+ [extracellular space] ⇌ H+ [cytosol] + Uracil [cytosol]
   Genes: WP_230951804.1 or WP_048023706.1 or WP_069253617.1 or WP_021163479.1

115. ATP phosphohydrolase (polar-amino-acid-importing) (rxn05155_c0), EC 3.6.3.21, 7.4.2.1
   L-Glutamine [extracellular space] + H2O [cytosol] + ATP [cytosol] → ADP [cytosol] + Phosphate [cytosol] + L-Glutamine [cytosol] + H+ [cytosol]
   Genes: WP_059237091.1 or WP_021160890.1 or WP_069254398.1

116. nonpolar-amino-acid-transporting ATPase (rxn05168_c0), EC 3.6.3.22
   L-Valine [extracellular space] + H2O [cytosol] + ATP [cytosol] → ADP [cytosol] + Phosphate [cytosol] + H+ [cytosol] + L-Valine [cytosol]
   Genes: BURCE16_RS17640 [WP_027789675.1] or WP_069254220.1 or WP_069253737.1 or WP_069254686.1 or WP_021160758.1 or WP_027789674.1 or WP_042975782.1 or WP_059653837.1 or BURCE16_RS17660 [WP_011694813.1] or WP_027786675.1 or WP_042976328.1 or BURCE16_RS13630 [WP_021160760.1] or WP_060160108.1 or livG [WP_027789672.1]

117. Potassium uptake (rxn05206_c0), EC 1.A.1.-.-
   K+ [extracellular space] ⇌ K+ [cytosol]
   Genes: WP_059854935.1 or WP_059484686.1 or WP_069254332.1

118. thymine transport in/out via proton symport (rxn05659_c0)
   Thymine [extracellular space] + H+ [extracellular space] ⇌ H+ [cytosol] + Thymine [cytosol]
   Genes: WP_021163479.1

119. PHEt6 (rxn05306_c0), EC 2.A.3.1.-
   L-Phenylalanine [extracellular space] + H+ [extracellular space] ⇌ L-Phenylalanine [cytosol] + H+ [cytosol]
   Genes: BURCE16_RS21970 [WP_059623033.1]

120. Maltose permease MAL31 (rxn05605_c0), EC 2.A.56.-.-
   L-Malate [extracellular space] + H+ [extracellular space] ⇌ H+ [cytosol] + L-Malate [cytosol]
   Genes: WP_060159830.1

121. shikimate transport in via proton symport (periplasm) (rxn09256_c0)
   Shikimate [extracellular space] + H+ [extracellular space] ⇌ H+ [cytosol] + Shikimate [cytosol]
   Genes: shiA [WP_048023001.1]

122. L-cystine transport via ABC system (rxn10415_c0), EC 3.A.1.3.-
   L-Cystine [extracellular space] + H2O [cytosol] + ATP [cytosol] ⇌ L-Cystine [cytosol] + ADP [cytosol] + Phosphate [cytosol] + H+ [cytosol]
   Genes: WP_059483973.1 or BURCE16_RS17045 [WP_027788824.1] or WP_069253964.1

123. Reduced glutathione via ABC system (periplasm) (rxn08676_c0), EC 7.4.2.i
   GSH [extracellular space] + H2O [cytosol] + ATP [cytosol] → ADP [cytosol] + Phosphate [cytosol] + GSH [cytosol] + H+ [cytosol]
   Genes: WP_069254428.1 or WP_048021797.1 or gsiD [WP_059485070.1] or WP_048021799.1

124. 2-Aminoethylphosphonate transport via ABC system (rxn30453_c0)
   Ciliatine [extracellular space] + H2O [cytosol] + ATP [cytosol] → ADP [cytosol] + Phosphate [cytosol] + H+ [cytosol] + Ciliatine [cytosol]
   Genes: WP_069254976.1 or WP_048020817.1 or WP_059675669.1 or WP_059487362.1 or WP_048025652.1 or WP_069253875.1 or WP_021159318.1

125. Adenosylcobalamin transport via ABC system (periplasm) (rxn08070_c0), EC 3.6.3.33
   Calomide [extracellular space] + H2O [cytosol] + ATP [cytosol] → ADP [cytosol] + Phosphate [cytosol] + H+ [cytosol] + Calomide [cytosol]
   Genes: WP_069253725.1

126. D-alanyl-D-alanine (DalaDala) transport via ABC system (periplasm) (rxn08098_c0), EC 3.6.3.23
   Ala-Ala [extracellular space] + H2O [cytosol] + ATP [cytosol] → ADP [cytosol] + Phosphate [cytosol] + H+ [cytosol] + Ala-Ala [cytosol]
   Genes: WP_081332357.1 or BURCE16_RS16510 [WP_021163768.1] or BURCE16_RS16520 [WP_021163767.1] or WP_060319907.1 or WP_069253860.1 or WP_231127709.1 or BURCE16_RS16515 [WP_011353491.1] or BURCE16_RS16505 [WP_021163769.1]

127. ATP phosphohydrolase (ferric-ion-transporting) (rxn05195_c0), EC 3.6.3.30, 7.2.2.e
   fe3 [extracellular space] + H2O [cytosol] + ATP [cytosol] → ADP [cytosol] + Phosphate [cytosol] + H+ [cytosol] + fe3 [cytosol]

128. O2 transport via diffusion (rxn05468_c0)
   O2 [extracellular space] ⇌ O2 [cytosol]

129. CO2 transporter via diffusion (rxn05467_c0)
   CO2 [extracellular space] ⇌ CO2 [cytosol]

130. Glycogen transport via proton symport (rxn12627_c0)
   H+ [extracellular space] + Glycogen [extracellular space] → Glycogen [cytosol] + H+ [cytosol]

131. Biotin ABC transporter (rxn05223_c0)
   H2O [cytosol] + ATP [cytosol] + BIOT [extracellular space] → ADP [cytosol] + Phosphate [cytosol] + H+ [cytosol] + BIOT [cytosol]

132. 1,2 diacylglycerol transport via flipping (periplasm to cytoplasm, n-C18:0) (rxn07917_c0)
   1,2-Diacyl-sn-glycerol dioctadecanoyl [extracellular space] → 1,2-Diacyl-sn-glycerol dioctadecanoyl [cytosol]

133. TRANS-RXNBWI-115525 (rxn29260_c0)
   H+ [cytosol] + fe3 [extracellular space] → H+ [extracellular space] + fe3 [cytosol]

134. Transport of Fe2+ (rxn08473_c0)
   H+ [extracellular space] + Fe2+ [extracellular space] → H+ [cytosol] + Fe2+ [cytosol]

135. succinate transport via proton symport (2 H) (rxn10154_c0)
   Succinate [extracellular space] + 2 H+ [extracellular space] → Succinate [cytosol] + 2 H+ [cytosol]

136. Lysine/Cadaverine antiporter (periplasm) (rxn08187_c0)
   L-Lysine [extracellular space] + H+ [extracellular space] + Cadaverine [cytosol] ⇌ Cadaverine [extracellular space] + L-Lysine [cytosol] + H+ [cytosol]
   Genes: WP_021163783.1

137. L-lysine transport in via proton symport (periplasm) (rxn08854_c0)
   L-Lysine [extracellular space] + H+ [extracellular space] ⇌ L-Lysine [cytosol] + H+ [cytosol]
   Genes: BURCE16_RS25455 [WP_042973318.1] or WP_069254343.1 or WP_231127781.1

138. L-lysine transport out via proton antiport reversible (rxn05305_c0)
   L-Lysine [cytosol] + H+ [extracellular space] ⇌ L-Lysine [extracellular space] + H+ [cytosol]
   Genes: BURCE16_RS19045 [WP_048022001.1] or BURCE16_RS11890 [WP_021163610.1] or WP_069253287.1 or WP_048025133.1 or WP_069254860.1 or WP_048021593.1 or WP_081332354.1 or WP_021160580.1 or WP_027790530.1 or WP_021159242.1 or WP_060277053.1 or BURCE16_RS28980 [WP_048021269.1] or WP_069254283.1 or WP_069254998.1 or WP_048025193.1 or WP_059529460.1 or WP_021161182.1

139. ATP phosphohydrolase (polar-amino-acid-importing) (rxn05151_c0), EC 3.6.3.21
   H2O [cytosol] + ATP [cytosol] + L-Lysine [extracellular space] → ADP [cytosol] + Phosphate [cytosol] + L-Lysine [cytosol] + H+ [cytosol]
   Genes: BURCE16_RS05785 [WP_021163190.1] or WP_059709169.1 or BURCE16_RS13160 [WP_021158491.1] or WP_059650356.1 or WP_021157329.1 or WP_042974080.1 or WP_021156913.1 or WP_059649142.1 or WP_048024394.1 or WP_021157538.1 or BURCE16_RS13155 [WP_021158492.1] or WP_230941606.1 or WP_021163192.1 or BURCE16_RS29265 [WP_021157537.1] or BURCE16_RS13170 [WP_059486218.1] or WP_059649141.1

140. Copper transport via ABC system (rxn10481_c0)
   Cu2+ [extracellular space] + H2O [cytosol] + ATP [cytosol] → Cu2+ [cytosol] + ADP [cytosol] + Phosphate [cytosol] + H+ [cytosol]
   Genes: WP_081332398.1 or WP_069253119.1 or WP_081332318.1

141. Copper-transporting ATPase (rxn05528_c0), EC 3.6.3.-, 3.6.3.4, 3.A.3.-.-
   H2O [cytosol] + ATP [cytosol] + Cu2+ [cytosol] → ADP [cytosol] + Phosphate [cytosol] + Cu2+ [extracellular space] + H+ [cytosol]
   Genes: WP_081332398.1 or WP_069253119.1 or WP_081332318.1

142. zinc transport via ABC system (rxn05150_c0), EC 3.A.1.15.-, 7.2.2.s
   Zn2+ [extracellular space] + H2O [cytosol] + ATP [cytosol] → Zn2+ [cytosol] + ADP [cytosol] + Phosphate [cytosol] + H+ [cytosol]
   Genes: WP_069253762.1 or BURCE16_RS14160 [WP_027789245.1] or WP_021159524.1

143. ZN2t4 (rxn05315_c0)
   Zn2+ [cytosol] + H+ [extracellular space] + K+ [extracellular space] ⇌ Zn2+ [extracellular space] + H+ [cytosol] + K+ [cytosol]
   Genes: BURCE16_RS01075 [WP_059493948.1] or WP_059709949.1 or WP_059650693.1

144. L-proline transport via diffusion (extracellular to periplasm) (rxn09193_c0)
   L-Proline [cytosol] ⇌ L-Proline [extracellular space]
   Genes: WP_060376597.1

145. nonpolar-amino-acid-transporting ATPase (rxn05165_c0), EC 3.6.3.22
   H2O [cytosol] + ATP [cytosol] + L-Proline [extracellular space] → ADP [cytosol] + Phosphate [cytosol] + H+ [cytosol] + L-Proline [cytosol]
   Genes: WP_021163994.1 or WP_048021501.1 or BURCE16_RS27845 [WP_021160532.1] or WP_059621212.1

146. L-proline transport in via proton symport (rxn05638_c0)
   H+ [extracellular space] + L-Proline [extracellular space] ⇌ H+ [cytosol] + L-Proline [cytosol]
   Genes: WP_060376597.1

147. magnesium transport in/out via permease (no H+) (rxn05616_c0), EC 1.A.35.-.-
   Mg [cytosol] ⇌ Mg [extracellular space]
   Genes: WP_021160927.1 or WP_059498654.1

148. Mg2+-importing ATPase (rxn08924_c0), EC 3.6.3.2, 7.2.2.m
   H2O [cytosol] + ATP [cytosol] + Mg [extracellular space] → ADP [cytosol] + Phosphate [cytosol] + H+ [cytosol] + Mg [cytosol]

149. cytochrome-aa oxidase (2 protons translocated) (rxn14424_c0)
   cytochrome-aa-red [cytosol] + 0.5 O2 [cytosol] + 4 H+ [cytosol] → cytochrome-aa-ox [cytosol] + H2O [cytosol] + 2 H+ [extracellular space]

150. cytochrome-aa reductase (menaquinol: 2 protons) (rxn14423_c0)
   Menaquinol 8 [cytosol] + cytochrome-aa-ox [cytosol] → 2 H+ [extracellular space] + Menaquinone 8 [cytosol] + cytochrome-aa-red [cytosol]